One subsystem of 762966.3 (emmamglass/ProbioticsAndWomensHealth), a genome-scale metabolic model of Parasutterella excrementihominis YIT 11859: 5 reactions and 2 genes.
The model file names no subsystems; reactions are grouped by the subsystem or pathway that their identifiers have in BiGG, VMH, KEGG or MetaCyc, so a group may be only a fragment of its pathway.
The model names genes by KEGG entries, such as pln:Plano_2867. These are probably homologs, not this organism's own genes.

- Cortol + NAD <=> Urocortisol + NADH + H+ in the cytosol. Cortol:NAD+ oxidoreductase (EC 1.1.1.53), encoded by pln:Plano_2867.
- Cortolone + NAD <=> Urocortisone + NADH + H+ in the cytosol. Cortolone:NAD+ oxidoreductase (EC 1.1.1.53), encoded by pln:Plano_2867.
- 3alpha,20alpha,21-Trihydroxy-5beta-pregnane-11-one + NAD <=> 5beta-Pregnane-3alpha,21-diol-11,20-dione + NADH + H+ in the cytosol. 3Alpha,20Alpha,21-Trihydroxy-5Beta-Pregnane-11-One:Nad+ Oxidoreductase (EC 1.1.1.53), encoded by pln:Plano_2867.
- Diol + NAD <=> 3alpha-Hydroxy-5beta-pregnane-20-one + NADH + H+ in the cytosol. Pregnanediol:NAD+ oxidoreductase (EC 1.1.1.53), encoded by pln:Plano_2867.
- Estrone 3-sulfate + H2O => Estrone + Sulfate + H+ in the cytosol. Estrone 3-sulfate sulfohydrolase (EC 3.1.6.1, 3.1.6.2), encoded by meku:HUW50_24170.

Subsystem: Steroid hormone biosynthesis